One subsystem of Path2Models BMID000000141752, a genome-scale metabolic model of Propionibacterium acnes TypeIA2 P.acn17: 1 reaction and 1 gene.
The model assigns no subsystems; reactions are grouped by the KEGG pathway of their KEGG reaction, so a group may be only a fragment of its pathway. Arrows are two-way because the pipeline did not curate directions.

- H(+) + NADH(2-) + ethylbenzene + dioxygen ⇌ cis-1,2-dihydro-3-ethylcatechol + NAD(+) in the intracellular. R05440 (EC 1.14.12.-), encoded by TIA2EST22_07755.

Subsystem: Ethylbenzene degradation